Escherichia_coli_O85:H1_strain_03-3638_SEED_model (emmamglass/reconstructor): Drug metabolism - other enzymes
Organism: Escherichia coli O85:H1
3 reactions and 3 genes.
The model file names no subsystems; reactions are grouped by the subsystem or pathway that their identifiers have in BiGG, VMH, KEGG or MetaCyc, so a group may be only a fragment of its pathway.

reaction | equation | compartment | EC | gene rule | PMID
ATP:5-fluorouridine 5'-phosphotransferase | ATP + 5-Fluorouridine <-> ADP + 5-Fluorouridine monophosphate | cytosol_0 | 2.7.1.48 | fig|2848143.3.peg.3969 | -
5 fluorouridine monophosphate diphosphate phospho alpha D ribosyl transferase | PRPP + 5-FU <-> PPi + 5-Fluorouridine monophosphate | cytosol_0 | 2.4.2.10 | fig|2848143.3.peg.4464 | -
5'-deoxy-5-fluorocytidine aminohydrolase | H2O + H+ + 5'-Deoxy-5-fluorocytidine <-> NH3 + Doxifluridine | cytosol_0 | 3.5.4.5 | fig|2848143.3.peg.1471 | -